GEM_ADVE_OB3b (junwony/OB3b_GEM): Inorganic Ion Transport and Metabolism
Organism: an organism or community that the file does not name
3 reactions and 8 genes.
The model file names no subsystems; reactions are grouped by the subsystem or pathway that their identifiers have in BiGG, VMH, KEGG or MetaCyc, so a group may be only a fragment of its pathway.

reaction | equation | compartment | EC | gene rule | PMID
Mg2+-importing ATPase | H2O [cytosol] + ATP [cytosol] + Mg [extracellular space] => ADP [cytosol] + Phosphate [cytosol] + H+ [cytosol] + Mg [cytosol] | several | 3.6.3.2 | - | -
K(+)-importing ATPase | H2O [cytosol] + ATP [cytosol] + K+ [extracellular space] => ADP [cytosol] + Phosphate [cytosol] + H+ [cytosol] + K+ [cytosol] | several | 3.6.3.12, 3.6.3.10 | ADVE02_v2_12901 or ADVE02_v2_12902 or ADVE02_v2_12900 | -
sulfate-transporting ATPase | H2O [cytosol] + ATP [cytosol] + Sulfate [extracellular space] => ADP [cytosol] + Phosphate [cytosol] + Sulfate [cytosol] + H+ [cytosol] | several | 3.6.3.25 | ADVE02_v2_11231 and ADVE02_v2_11229 and ADVE02_v2_11232 and ADVE02_v2_13150 and ADVE02_v2_11230 | -

Genes: ADVE02_v2_12901, ADVE02_v2_12902, ADVE02_v2_12900, ADVE02_v2_11231, ADVE02_v2_11229, ADVE02_v2_11232, ADVE02_v2_13150, ADVE02_v2_11230